# Carbon metabolism - Marinobacterium aestuarii
KEGG pathway mars01200
Organism: Marinobacterium aestuarii (Prokaryotes > Bacteria > other Gammaproteobacteria > Marinobacterium)
Derived from the reference map by orthology, which does not show that the pathway is active here.
Class: Pathway map

Carbon metabolism is the most basic aspect of life. This map presents an overall view of central carbon metabolism, where the number of carbons is shown for each compound denoted by a circle, excluding a cofactor (CoA, CoM, THF, or THMPT) that is replaced by an asterisk. The map contains carbon utilization pathways of glycolysis (map00010), pentose phosphate pathway (map00030), and citrate cycle (map00020), and six known carbon fixation pathways (map00710 and map00720) as well as some pathways of methane metabolism (map00680). The six carbon fixation pathways are: (1) reductive pentose phosphate cycle (Calvin cycle) in plants and cyanobacteria that perform oxygenic photosynthesis, (2) reductive citrate cycle in photosynthetic green sulfur bacteria and some chemolithoautotrophs, (3) 3-hydroxypropionate bi-cycle in photosynthetic green nonsulfur bacteria, two variants of 4-hydroxybutyrate pathways in Crenarchaeota called (4) hydroxypropionate-hydroxybutyrate cycle and (5) dicarboxylate-hydroxybutyrate cycle, and (6) reductive acetyl-CoA pathway in methanogenic bacteria.

## Glycolysis (Embden-Meyerhof pathway), glucose => pyruvate (module M00001, complete in this genome)
Step 1: alpha-D-Glucose => alpha-D-Glucose 6-phosphate. ATP + alpha-D-Glucose <=> ADP + alpha-D-Glucose 6-phosphate (R01786, EC 2.7.1.2). Catalysed by glucokinase: A8C75_11760.
Step 2: alpha-D-Glucose 6-phosphate <=> D-Fructose 6-phosphate (R13199, EC 5.3.1.9). Catalysed by glucose-6-phosphate isomerase: A8C75_14335, A8C75_15050.
Step 3: D-Fructose 6-phosphate => D-Fructose 1,6-bisphosphate. ATP + D-Fructose 6-phosphate <=> ADP + D-Fructose 1,6-bisphosphate (R00756, EC 2.7.1.11). Catalysed by 6-phosphofructokinase 1: A8C75_19870.
Step 4: D-Fructose 1,6-bisphosphate <=> Glycerone phosphate + D-Glyceraldehyde 3-phosphate (R01068, EC 4.1.2.13). Catalysed by fructose-bisphosphate aldolase, class I: A8C75_12535; fructose-bisphosphate aldolase, class II: A8C75_01525.
Step 5: Glycerone phosphate <=> D-Glyceraldehyde 3-phosphate. D-Glyceraldehyde 3-phosphate <=> Glycerone phosphate (R01015, EC 5.3.1.1). Catalysed by triosephosphate isomerase (TIM): A8C75_14585, A8C75_22280.
Step 6: D-Glyceraldehyde 3-phosphate <=> 3-Phospho-D-glyceroyl phosphate. D-Glyceraldehyde 3-phosphate + Orthophosphate + NAD+ <=> 3-Phospho-D-glyceroyl phosphate + NADH + H+ (R01061, EC 1.2.1.12). Catalysed by glyceraldehyde 3-phosphate dehydrogenase (phosphorylating): A8C75_08005, A8C75_11770.
Step 7: 3-Phospho-D-glyceroyl phosphate <=> 3-Phospho-D-glycerate. ATP + 3-Phospho-D-glycerate <=> ADP + 3-Phospho-D-glyceroyl phosphate (R01512, EC 2.7.2.3). Catalysed by phosphoglycerate kinase: A8C75_01520.
Step 8: 3-Phospho-D-glycerate <=> 2-Phospho-D-glycerate. 2-Phospho-D-glycerate <=> 3-Phospho-D-glycerate (R01518, EC 5.4.2.11, 5.4.2.12). Catalysed by 2,3-bisphosphoglycerate-independent phosphoglycerate mutase: A8C75_20330; 2,3-bisphosphoglycerate-dependent phosphoglycerate mutase: A8C75_07290.
Step 9: 2-Phospho-D-glycerate <=> Phosphoenolpyruvate. 2-Phospho-D-glycerate <=> Phosphoenolpyruvate + H2O (R00658, EC 4.2.1.11). Catalysed by enolase 1/2/3: A8C75_02980, A8C75_14580.
Step 10: Phosphoenolpyruvate => Pyruvate. ATP + Pyruvate <=> ADP + Phosphoenolpyruvate (R00200, EC 2.7.1.40). Catalysed by pyruvate kinase: A8C75_11775, A8C75_12405, A8C75_16255, A8C75_21235.

## Citrate cycle (TCA cycle, Krebs cycle) (module M00009, complete in this genome)
Step 1: Acetyl-CoA + Oxaloacetate <=> Citrate. Citrate + CoA <=> Acetyl-CoA + H2O + Oxaloacetate (R00351, EC 2.3.3.1, 2.3.3.5). Catalysed by citrate synthase: A8C75_07485, A8C75_14620; 2-methylcitrate synthase: A8C75_09230.
Step 2: Citrate => Isocitrate. Citrate <=> cis-Aconitate + H2O (R01325, EC 4.2.1.3). Catalysed by aconitate hydratase: A8C75_17240; aconitate hydratase 2 / 2-methylisocitrate dehydratase: A8C75_12715. Then: Isocitrate <=> cis-Aconitate + H2O (R01900, EC 4.2.1.3). Catalysed by aconitate hydratase: A8C75_17240; aconitate hydratase 2 / 2-methylisocitrate dehydratase: A8C75_12715. Alternatively: Citrate <=> Isocitrate (R01324, EC 4.2.1.3). Catalysed by aconitate hydratase: A8C75_17240; aconitate hydratase 2 / 2-methylisocitrate dehydratase: A8C75_12715.
Step 3: Isocitrate => 2-Oxoglutarate. Isocitrate + NADP+ <=> Oxalosuccinate + NADPH + H+ (R01899, EC 1.1.1.42). Catalysed by isocitrate dehydrogenase: A8C75_00900, A8C75_12170. Then: Oxalosuccinate <=> 2-Oxoglutarate + CO2 (R00268, EC 1.1.1.42). Catalysed by isocitrate dehydrogenase: A8C75_00900, A8C75_12170. Alternatively: Isocitrate + NADP+ <=> 2-Oxoglutarate + CO2 + NADPH + H+ (R00267, EC 1.1.1.42). Catalysed by isocitrate dehydrogenase: A8C75_00900, A8C75_12170.
Step 4: 2-Oxoglutarate + Enzyme N6-(lipoyl)lysine => [Dihydrolipoyllysine-residue succinyltransferase] S-succinyldihydrolipoyllysine. 2-Oxoglutarate + Thiamin diphosphate <=> 3-Carboxy-1-hydroxypropyl-ThPP + CO2 (R00621, EC 1.2.4.2). Catalysed by 2-oxoglutarate dehydrogenase E1 component: A8C75_07510. Then: 3-Carboxy-1-hydroxypropyl-ThPP + Enzyme N6-(lipoyl)lysine <=> [Dihydrolipoyllysine-residue succinyltransferase] S-succinyldihydrolipoyllysine + Thiamin diphosphate (R03316, EC 1.2.4.2). Catalysed by 2-oxoglutarate dehydrogenase E1 component: A8C75_07510. Alternatively: 2-Oxoglutarate + Enzyme N6-(lipoyl)lysine <=> [Dihydrolipoyllysine-residue succinyltransferase] S-succinyldihydrolipoyllysine + CO2 (R01700, EC 1.2.4.2). Catalysed by 2-oxoglutarate dehydrogenase E1 component: A8C75_07510.
Step 5: [Dihydrolipoyllysine-residue succinyltransferase] S-succinyldihydrolipoyllysine => Succinyl-CoA + Enzyme N6-(dihydrolipoyl)lysine. Succinyl-CoA + Enzyme N6-(dihydrolipoyl)lysine <=> CoA + [Dihydrolipoyllysine-residue succinyltransferase] S-succinyldihydrolipoyllysine (R02570, EC 2.3.1.61). Catalysed by 2-oxoglutarate dehydrogenase E2 component (dihydrolipoamide succinyltransferase): A8C75_07515.
Step 6: Enzyme N6-(dihydrolipoyl)lysine => Enzyme N6-(lipoyl)lysine. Enzyme N6-(dihydrolipoyl)lysine + NAD+ <=> Enzyme N6-(lipoyl)lysine + NADH + H+ (R07618, EC 1.8.1.4). Catalysed by dihydrolipoyl dehydrogenase: A8C75_07520.
Step 7: Succinyl-CoA <=> Succinate. ATP + Succinate + CoA <=> ADP + Orthophosphate + Succinyl-CoA (R00405, EC 6.2.1.5). Catalysed by succinyl-CoA synthetase alpha subunit: A8C75_07530; succinyl-CoA synthetase beta subunit: A8C75_07525.
Step 8: Succinate <=> Fumarate. Quinone + Succinate <=> Hydroquinone + Fumarate (R02164, EC 1.3.5.1). Catalysed by succinate dehydrogenase flavoprotein subunit: A8C75_07500; succinate dehydrogenase iron-sulfur subunit: A8C75_07505; succinate dehydrogenase cytochrome b subunit: A8C75_07490; succinate dehydrogenase membrane anchor subunit: A8C75_07495.
Step 9: Fumarate <=> (S)-Malate. (S)-Malate <=> Fumarate + H2O (R01082, EC 4.2.1.2). Catalysed by fumarate hydratase, class I: A8C75_06050; fumarate hydratase, class II: aspA (A8C75_18390).
Step 10: (S)-Malate => Oxaloacetate. (S)-Malate + NAD+ <=> Oxaloacetate + NADH + H+ (R00342, EC 1.1.1.37). Catalysed by malate dehydrogenase: A8C75_07480, A8C75_09385. Alternatively: (S)-Malate + Quinone <=> Oxaloacetate + Hydroquinone (R00361, EC 1.1.5.4). Catalysed by malate dehydrogenase (quinone): A8C75_07165.

## Methylcitrate cycle (module M00982, complete in this genome)
Step 1: Oxaloacetate + Propanoyl-CoA <=> 2-Methylcitrate. 2-Methylcitrate + CoA <=> Propanoyl-CoA + Oxaloacetate + H2O (R00931, EC 2.3.3.5). Catalysed by 2-methylcitrate synthase: A8C75_09230.
Step 2: 2-Methylcitrate => 2-Methyl-trans-aconitate. 2-Methylcitrate <=> 2-Methyl-trans-aconitate + H2O (R11263, EC 4.2.1.117). Catalysed by 2-methylcitrate dehydratase (2-methyl-trans-aconitate forming): A8C75_09235.
Step 3: 2-Methyl-trans-aconitate <=> (Z)-But-2-ene-1,2,3-tricarboxylate (R11264, EC 5.3.3.-). Catalysed by 2-methylaconitate isomerase: A8C75_09240.
Alternative to steps 2-3: 2-Methylcitrate => (Z)-But-2-ene-1,2,3-tricarboxylate. 2-Methylcitrate <=> (Z)-But-2-ene-1,2,3-tricarboxylate + H2O (R04424, EC 4.2.1.79). Catalysed by 2-methylcitrate dehydratase: A8C75_09245.
Step 4: (Z)-But-2-ene-1,2,3-tricarboxylate <=> (2S,3R)-3-Hydroxybutane-1,2,3-tricarboxylate. (2S,3R)-3-Hydroxybutane-1,2,3-tricarboxylate <=> (Z)-But-2-ene-1,2,3-tricarboxylate + H2O (R04425, EC 4.2.1.99). Catalysed by aconitate hydratase 2 / 2-methylisocitrate dehydratase: A8C75_12715; aconitate hydratase A / 2-methylisocitrate dehydratase: A8C75_17240.
Step 5: (2S,3R)-3-Hydroxybutane-1,2,3-tricarboxylate <=> Succinate. (2S,3R)-3-Hydroxybutane-1,2,3-tricarboxylate <=> Pyruvate + Succinate (R00409, EC 4.1.3.30). Catalysed by isocitrate/methylisocitrate lyase: A8C75_16070; methylisocitrate lyase: A8C75_09225.
Step 6: Succinate <=> Fumarate. Reaction R02164 (A8C75_07500, A8C75_07505, A8C75_07490, A8C75_07495), as in step 8 of module M00009.
Step 7: Fumarate <=> (S)-Malate. Reaction R01082 (A8C75_06050, aspA), as in step 9 of module M00009.
Step 8: (S)-Malate => Oxaloacetate. Reaction R00342 (A8C75_07480, A8C75_09385), as in step 10 of module M00009. Alternatively: Reaction R00361 (A8C75_07165), as in step 10 of module M00009.

## Pentose phosphate pathway, non-oxidative phase, fructose-6P => ribose-5P (module M00007, complete in this genome)
Step 1: D-Fructose 6-phosphate + D-Glyceraldehyde 3-phosphate <=> D-Erythrose 4-phosphate + D-Xylulose 5-phosphate (R01067, EC 2.2.1.1). Catalysed by transketolase: A8C75_00435, A8C75_00440, A8C75_00470, A8C75_01510, A8C75_14685.
Step 2: D-Erythrose 4-phosphate + D-Fructose 6-phosphate <=> Sedoheptulose 7-phosphate + D-Glyceraldehyde 3-phosphate. Sedoheptulose 7-phosphate + D-Glyceraldehyde 3-phosphate <=> D-Erythrose 4-phosphate + D-Fructose 6-phosphate (R08575, EC 2.2.1.2). Catalysed by transaldolase: A8C75_07220, A8C75_14690.
Step 3: Sedoheptulose 7-phosphate + D-Glyceraldehyde 3-phosphate <=> D-Ribose 5-phosphate + D-Xylulose 5-phosphate (R01641, EC 2.2.1.1). Catalysed by transketolase: A8C75_00435, A8C75_00440, A8C75_00470, A8C75_01510, A8C75_14685.
Step 4: D-Xylulose 5-phosphate <=> D-Ribulose 5-phosphate. D-Ribulose 5-phosphate <=> D-Xylulose 5-phosphate (R01529, EC 5.1.3.1). Catalysed by ribulose-phosphate 3-epimerase: A8C75_04550.
Step 5: D-Ribulose 5-phosphate <=> D-Ribose 5-phosphate. D-Ribose 5-phosphate <=> D-Ribulose 5-phosphate (R01056, EC 5.3.1.6). Catalysed by ribose 5-phosphate isomerase A: A8C75_21775.

## Glyoxylate cycle (module M00012, complete in this genome)
Step 1: Acetyl-CoA + Oxaloacetate <=> Citrate. Reaction R00351 (A8C75_07485, A8C75_14620, A8C75_09230), as in step 1 of module M00009.
Step 2: Citrate => cis-Aconitate. Reaction R01325 (A8C75_17240, A8C75_12715), as in step 2 of module M00009.
Step 3: cis-Aconitate => Isocitrate. Reaction R01900 (A8C75_17240, A8C75_12715), as in step 2 of module M00009.
Step 4: Isocitrate => Glyoxylate. Isocitrate <=> Succinate + Glyoxylate (R00479, EC 4.1.3.1). Catalysed by isocitrate/methylisocitrate lyase: A8C75_16070.
Step 5: Acetyl-CoA + Glyoxylate <=> (S)-Malate. (S)-Malate + CoA <=> Acetyl-CoA + H2O + Glyoxylate (R00472, EC 2.3.3.9). Catalysed by malate synthase: A8C75_01825, A8C75_12400.
Step 6: (S)-Malate <=> Oxaloacetate. Reaction R00342 (A8C75_07480, A8C75_09385), as in step 10 of module M00009.

## Entner-Doudoroff pathway, glucose-6P => glyceraldehyde-3P + pyruvate (module M00008, complete in this genome)
Step 1: beta-D-Glucose 6-phosphate => D-Glucono-1,5-lactone 6-phosphate. beta-D-Glucose 6-phosphate + NADP+ <=> D-Glucono-1,5-lactone 6-phosphate + NADPH + H+ (R02736, EC 1.1.1.363, 1.1.1.49). Catalysed by glucose-6-phosphate 1-dehydrogenase: A8C75_11100.
Step 2: D-Glucono-1,5-lactone 6-phosphate => 6-Phospho-D-gluconate. D-Glucono-1,5-lactone 6-phosphate + H2O <=> 6-Phospho-D-gluconate (R02035, EC 3.1.1.31). Catalysed by 6-phosphogluconolactonase: A8C75_11095.
Step 3: 6-Phospho-D-gluconate => 2-Dehydro-3-deoxy-6-phospho-D-gluconate. 6-Phospho-D-gluconate <=> 2-Dehydro-3-deoxy-6-phospho-D-gluconate + H2O (R02036, EC 4.2.1.12). Catalysed by phosphogluconate dehydratase: A8C75_11765.
Step 4: 2-Dehydro-3-deoxy-6-phospho-D-gluconate <=> D-Glyceraldehyde 3-phosphate + Pyruvate (R05605, EC 4.1.2.14). Catalysed by 2-dehydro-3-deoxyphosphogluconate aldolase / (4S)-4-hydroxy-2-oxoglutarate aldolase: A8C75_11090.

## Glycine cleavage system (module M00621, complete in this genome)
Step 1: Glycine + Lipoylprotein <=> [Protein]-S8-aminomethyldihydrolipoyllysine + CO2 (R03425, EC 1.4.4.2). Catalysed by glycine cleavage system P protein (glycine dehydrogenase): A8C75_14190.
Step 2: [Protein]-S8-aminomethyldihydrolipoyllysine + Tetrahydrofolate <=> Dihydrolipoylprotein + 5,10-Methylenetetrahydrofolate + Ammonia (R04125, EC 2.1.2.10). Catalysed by glycine cleavage system T protein (aminomethyltransferase): gcvT (A8C75_14220).
Step 3: Dihydrolipoylprotein => Lipoylprotein. Dihydrolipoylprotein + NAD+ <=> Lipoylprotein + NADH + H+ (R03815, EC 1.8.1.4). Catalysed by dihydrolipoyl dehydrogenase: A8C75_07520.
Step 4: From the substrate of step 2: Glycine + Tetrahydrofolate => Ammonia + 5,10-Methylenetetrahydrofolate. Glycine + Tetrahydrofolate + NAD+ <=> 5,10-Methylenetetrahydrofolate + Ammonia + CO2 + NADH + H+ (R01221, EC 1.4.1.27). Catalysed by glycine cleavage system P protein (glycine dehydrogenase): A8C75_14190; dihydrolipoyl dehydrogenase: A8C75_07520; glycine cleavage system T protein (aminomethyltransferase): gcvT; glycine cleavage system H protein: A8C75_14195, A8C75_21605, A8C75_22690.

## Serine biosynthesis, glycerate-3P => serine (module M00020, complete in this genome)
Step 1: 3-Phospho-D-glycerate => 3-Phosphonooxypyruvate. 3-Phospho-D-glycerate + NAD+ <=> 3-Phosphonooxypyruvate + NADH + H+ (R01513, EC 1.1.1.95). Catalysed by D-3-phosphoglycerate dehydrogenase / 2-oxoglutarate reductase: A8C75_01850, A8C75_12250, A8C75_19575.
Step 2: 3-Phosphonooxypyruvate => O-Phospho-L-serine. O-Phospho-L-serine + 2-Oxoglutarate <=> 3-Phosphonooxypyruvate + L-Glutamate (R04173, EC 2.6.1.52). Catalysed by phosphoserine aminotransferase: A8C75_05000.
Step 3: O-Phospho-L-serine => L-Serine. O-Phospho-L-serine + H2O <=> L-Serine + Orthophosphate (R00582, EC 3.1.3.3). Catalysed by phosphoserine phosphatase: A8C75_19150; phosphoserine / homoserine phosphotransferase: A8C75_09200.

## Cysteine biosynthesis, serine => cysteine (module M00021, complete in this genome)
Step 1: L-Serine => O-Acetyl-L-serine. L-Serine + Acetyl-CoA <=> O-Acetyl-L-serine + CoA (R00586, EC 2.3.1.30). Catalysed by serine O-acetyltransferase: A8C75_02385.
Step 2: O-Acetyl-L-serine + Hydrogen sulfide => L-Cysteine. O-Acetyl-L-serine + Hydrogen sulfide <=> L-Cysteine + Acetate (R00897, EC 2.5.1.47). Catalysed by cysteine synthase: A8C75_06345, A8C75_16890.

## Phosphate acetyltransferase-acetate kinase pathway, acetyl-CoA => acetate (module M00579, complete in this genome)
Step 1: Acetyl-CoA <=> Acetyl phosphate. Acetyl-CoA + Orthophosphate <=> CoA + Acetyl phosphate (R00230, EC 2.3.1.8). Catalysed by phosphate acetyltransferase: A8C75_17260.
Step 2: Acetyl phosphate <=> Acetate. ATP + Acetate <=> ADP + Acetyl phosphate (R00315, EC 2.7.2.1). Catalysed by acetate kinase: A8C75_17265.

## Reductive pentose phosphate cycle (Calvin cycle) (module M00165, partly present)
Step 1: CO2 + D-Ribulose 1,5-bisphosphate => 3-Phospho-D-glycerate. Reaction R00024. No gene is listed for this step.
Step 2: 3-Phospho-D-glycerate <=> 3-Phospho-D-glyceroyl phosphate. Reaction R01512 (A8C75_01520), as in step 7 of module M00001.
Step 3: 3-Phospho-D-glyceroyl phosphate <=> D-Glyceraldehyde 3-phosphate. Reaction R01061 (A8C75_08005, A8C75_11770), as in step 6 of module M00001.
Step 4: D-Glyceraldehyde 3-phosphate <=> Glycerone phosphate. Reaction R01015 (A8C75_14585, A8C75_22280), as in step 5 of module M00001.
Step 5: D-Glyceraldehyde 3-phosphate + Glycerone phosphate <=> D-Fructose 1,6-bisphosphate. Reaction R01068 (A8C75_12535, A8C75_01525), as in step 4 of module M00001.
Step 6: D-Fructose 1,6-bisphosphate => D-Fructose 6-phosphate. D-Fructose 1,6-bisphosphate + H2O <=> D-Fructose 6-phosphate + Orthophosphate (R00762, EC 3.1.3.11). Catalysed by fructose-1,6-bisphosphatase I: A8C75_05555.
Step 7: D-Fructose 6-phosphate + D-Glyceraldehyde 3-phosphate <=> D-Erythrose 4-phosphate + D-Xylulose 5-phosphate. Reaction R01067 (A8C75_00435, A8C75_00440, A8C75_00470, A8C75_01510, A8C75_14685), as in step 1 of module M00007.
Step 8: D-Erythrose 4-phosphate + Glycerone phosphate => Sedoheptulose 1,7-bisphosphate. Sedoheptulose 1,7-bisphosphate <=> Glycerone phosphate + D-Erythrose 4-phosphate (R01829, EC 4.1.2.13). Catalysed by fructose-bisphosphate aldolase, class I: A8C75_12535; fructose-bisphosphate aldolase, class II: A8C75_01525.
Step 9: From the product of step 7: D-Erythrose 4-phosphate + D-Fructose 6-phosphate <=> Sedoheptulose 7-phosphate + D-Glyceraldehyde 3-phosphate. Reaction R08575 (A8C75_07220, A8C75_14690), as in step 2 of module M00007.
Step 10: From the product of step 8: Sedoheptulose 1,7-bisphosphate => Sedoheptulose 7-phosphate. Reaction R01845. No gene is listed for this step.
Step 11: Sedoheptulose 7-phosphate + D-Glyceraldehyde 3-phosphate <=> D-Ribose 5-phosphate + D-Xylulose 5-phosphate. Reaction R01641 (A8C75_00435, A8C75_00440, A8C75_00470, A8C75_01510, A8C75_14685), as in step 3 of module M00007.
Step 12: D-Ribose 5-phosphate <=> D-Ribulose 5-phosphate. Reaction R01056 (A8C75_21775), as in step 5 of module M00007.
Step 13: From the product of step 11: D-Xylulose 5-phosphate <=> D-Ribulose 5-phosphate. Reaction R01529 (A8C75_04550), as in step 4 of module M00007.
Step 14: D-Ribulose 5-phosphate => D-Ribulose 1,5-bisphosphate. Reaction R01523. No gene is listed for this step.

## Reductive citrate cycle (Arnon-Buchanan cycle) (module M00173, partly present)
Step 1: Acetyl-CoA <=> Pyruvate. Reaction R01196 or R10866. No gene is listed for this step.
Step 2: Pyruvate => Phosphoenolpyruvate. ATP + Pyruvate + H2O <=> AMP + Phosphoenolpyruvate + Orthophosphate (R00199, EC 2.7.9.2). Catalysed by pyruvate, water dikinase: A8C75_09255.
Step 3: Phosphoenolpyruvate => Oxaloacetate. Orthophosphate + Oxaloacetate <=> H2O + Phosphoenolpyruvate + CO2 (R00345, EC 4.1.1.31). Catalysed by phosphoenolpyruvate carboxylase: A8C75_17290.
Alternative to steps 2-3: Pyruvate => Oxaloacetate. ATP + Pyruvate + HCO3- <=> ADP + Orthophosphate + Oxaloacetate (R00344, EC 6.4.1.1). Catalysed by pyruvate carboxylase subunit A: A8C75_02425; pyruvate carboxylase subunit B: A8C75_02420.
Step 4: Oxaloacetate <=> (S)-Malate. Reaction R00342 (A8C75_07480, A8C75_09385), as in step 10 of module M00009.
Step 5: (S)-Malate <=> Fumarate. Reaction R01082 (A8C75_06050, aspA), as in step 9 of module M00009.
Step 6: Fumarate <=> Succinate. Reaction R02164 (A8C75_07500, A8C75_07505, A8C75_07490, A8C75_07495), as in step 8 of module M00009.
Step 7: Succinate <=> Succinyl-CoA. Reaction R00405 (A8C75_07530, A8C75_07525), as in step 7 of module M00009.
Step 8: Succinyl-CoA <=> 2-Oxoglutarate. Reaction R01197. No gene is listed for this step.
Step 9: 2-Oxoglutarate <=> Isocitrate. Reaction R00267 (A8C75_00900, A8C75_12170), as in step 3 of module M00009.
Step 10: Isocitrate => cis-Aconitate. Reaction R01900 (A8C75_17240, A8C75_12715), as in step 2 of module M00009.
Step 11: cis-Aconitate => Citrate. Reaction R01325 (A8C75_17240, A8C75_12715), as in step 2 of module M00009.
Step 12: Citrate => (3S)-Citryl-CoA. Reaction R01322. No gene is listed for this step.
Step 13: (3S)-Citryl-CoA => Oxaloacetate + Acetyl-CoA. Reaction R00354. No gene is listed for this step.

## Photorespiration (module M00532, partly present)
Step 1: D-Ribulose 1,5-bisphosphate => 2-Phosphoglycolate + 3-Phospho-D-glycerate. Reaction R03140. No gene is listed for this step.
Step 2: 2-Phosphoglycolate => Glycolate. Reaction R01334. No gene is listed for this step.
Step 3: Glycolate + Oxygen => Glyoxylate + Hydrogen peroxide. Reaction R00475. No gene is listed for this step.
Step 4: Hydrogen peroxide => Oxygen. Reaction R00009. No gene is listed for this step.
Step 5: From the product of step 3: Glyoxylate + L-Glutamate => 2-Oxoglutarate + Glycine. Glycine + 2-Oxoglutarate <=> Glyoxylate + L-Glutamate (R00372, EC 2.6.1.44). Catalysed by alanine-glyoxylate transaminase / serine-glyoxylate transaminase / serine-pyruvate transaminase: A8C75_17735.
Alternative to step 5: Glyoxylate => Glycine. L-Alanine + Glyoxylate <=> Pyruvate + Glycine (R00369, EC 2.6.1.44). Catalysed by alanine-glyoxylate transaminase / serine-glyoxylate transaminase / serine-pyruvate transaminase: A8C75_17735.
Step 6: Glycine => L-Serine. 5,10-Methylenetetrahydrofolate + Glycine + H2O <=> Tetrahydrofolate + L-Serine (R00945, EC 2.1.2.1). Catalysed by glycine hydroxymethyltransferase: glyA (A8C75_02050), glyA (A8C75_03070), glyA (A8C75_14200).
Step 7: L-Serine + Glyoxylate <=> Hydroxypyruvate + Glycine (R00588, EC 2.6.1.45). Catalysed by alanine-glyoxylate transaminase / serine-glyoxylate transaminase / serine-pyruvate transaminase: A8C75_17735.
Step 8: Hydroxypyruvate => D-Glycerate. D-Glycerate + NAD+ <=> Hydroxypyruvate + NADH + H+ (R01388, EC 1.1.1.29). Catalysed by glycerate dehydrogenase: A8C75_00475, A8C75_07845.
Step 9: D-Glycerate => 3-Phospho-D-glycerate. ATP + D-Glycerate <=> ADP + 3-Phospho-D-glycerate (R01514, EC 2.7.1.31). Catalysed by D-glycerate 3-kinase: A8C75_18375.
Step 10: From the product of step 7: Glycine => Ammonia. Reaction R01221 (A8C75_14190, A8C75_07520, gcvT, A8C75_14195, A8C75_21605, A8C75_22690), as in step 4 of module M00621.

## Further reactions
Acetyl-CoA => Malonyl-CoA. ATP + Acetyl-CoA + HCO3- <=> ADP + Orthophosphate + Malonyl-CoA (R00742, EC 6.4.1.2). Catalysed by acetyl-CoA carboxylase, biotin carboxylase subunit: A8C75_03520, A8C75_17160; acetyl-CoA carboxylase carboxyl transferase subunit alpha: A8C75_02965; acetyl-CoA carboxylase carboxyl transferase subunit beta: A8C75_12805; acetyl-CoA carboxylase biotin carboxyl carrier protein: A8C75_03515, A8C75_17155.
3-Hydroxypropionyl-CoA => Propenoyl-CoA. 3-Hydroxypropionyl-CoA <=> Propenoyl-CoA + H2O (R03045, EC 4.2.1.17). Catalysed by 3-hydroxyacyl-CoA dehydrogenase / enoyl-CoA hydratase / 3-hydroxybutyryl-CoA epimerase / enoyl-CoA isomerase: A8C75_13725, A8C75_18705.
Crotonoyl-CoA <=> (S)-3-Hydroxybutanoyl-CoA. (S)-3-Hydroxybutanoyl-CoA <=> Crotonoyl-CoA + H2O (R03026, EC 4.2.1.150, 4.2.1.17). Catalysed by short-chain-enoyl-CoA hydratase: A8C75_09780, A8C75_19420; 3-hydroxyacyl-CoA dehydrogenase / enoyl-CoA hydratase / 3-hydroxybutyryl-CoA epimerase / enoyl-CoA isomerase: A8C75_13725, A8C75_18705.
(S)-3-Hydroxybutanoyl-CoA <=> Acetoacetyl-CoA. (S)-3-Hydroxybutanoyl-CoA + NAD+ <=> Acetoacetyl-CoA + NADH + H+ (R01975, EC 1.1.1.35). Catalysed by 3-hydroxyacyl-CoA dehydrogenase / enoyl-CoA hydratase / 3-hydroxybutyryl-CoA epimerase / enoyl-CoA isomerase: A8C75_13725, A8C75_18705.
Acetoacetyl-CoA <=> Acetyl-CoA. 2 Acetyl-CoA <=> CoA + Acetoacetyl-CoA (R00238, EC 2.3.1.9). Catalysed by acetyl-CoA C-acetyltransferase: A8C75_06910, A8C75_10520, A8C75_22200.
Acetoacetyl-CoA <=> (R)-3-Hydroxybutanoyl-CoA. (R)-3-Hydroxybutanoyl-CoA + NADP+ <=> Acetoacetyl-CoA + NADPH + H+ (R01977, EC 1.1.1.36). Catalysed by acetoacetyl-CoA reductase: A8C75_05390.
(R)-3-Hydroxybutanoyl-CoA <=> Crotonoyl-CoA. (R)-3-Hydroxybutanoyl-CoA <=> Crotonoyl-CoA + H2O (R03027, EC 4.2.1.55). Catalysed by 3-hydroxybutyryl-CoA dehydratase: A8C75_09500.
beta-D-Glucose 6-phosphate => D-Glucono-1,5-lactone 6-phosphate. beta-D-Glucose 6-phosphate + NAD+ <=> D-Glucono-1,5-lactone 6-phosphate + NADH + H+ (R10907, EC 1.1.1.363). Catalysed by glucose-6-phosphate 1-dehydrogenase: A8C75_11100.
Acetate => Acetyl-CoA. ATP + Acetate + CoA <=> AMP + Diphosphate + Acetyl-CoA (R00235, EC 6.2.1.1). Catalysed by acetyl-CoA synthetase: A8C75_04115, A8C75_10355.
10-Formyltetrahydrofolate => 5,10-Methenyltetrahydrofolate. 5,10-Methenyltetrahydrofolate + H2O <=> 10-Formyltetrahydrofolate + H+ (R01655, EC 3.5.4.9). Catalysed by methylenetetrahydrofolate dehydrogenase (NADP+) / methenyltetrahydrofolate cyclohydrolase: A8C75_05480, A8C75_11355.
5,10-Methenyltetrahydrofolate => 5,10-Methylenetetrahydrofolate. 5,10-Methylenetetrahydrofolate + NADP+ <=> 5,10-Methenyltetrahydrofolate + NADPH (R01220, EC 1.5.1.5). Catalysed by methylenetetrahydrofolate dehydrogenase (NADP+) / methenyltetrahydrofolate cyclohydrolase: A8C75_05480, A8C75_11355.
3-Oxopropanoate => Acetyl-CoA. 3-Oxopropanoate + CoA + NAD+ <=> Acetyl-CoA + CO2 + NADH + H+ (R00705, EC 1.2.1.18, 1.2.1.27). Catalysed by malonate-semialdehyde dehydrogenase (acetylating) / methylmalonate-semialdehyde dehydrogenase: A8C75_03700, A8C75_06925, A8C75_13675, A8C75_14845, A8C75_17055.
3-Oxopropanoate => Acetyl-CoA. 3-Oxopropanoate + CoA + NADP+ <=> Acetyl-CoA + CO2 + NADPH + H+ (R00706, EC 1.2.1.18). Catalysed by malonate-semialdehyde dehydrogenase (acetylating) / methylmalonate-semialdehyde dehydrogenase: A8C75_03700, A8C75_06925, A8C75_13675, A8C75_14845, A8C75_17055.
2-Dehydro-3-deoxy-D-gluconate => 2-Dehydro-3-deoxy-6-phospho-D-gluconate. ATP + 2-Dehydro-3-deoxy-D-gluconate <=> ADP + 2-Dehydro-3-deoxy-6-phospho-D-gluconate (R01541, EC 2.7.1.45). Catalysed by 2-dehydro-3-deoxygluconokinase: A8C75_02215, A8C75_06480, A8C75_12320, A8C75_20120.
Oxaloacetate => Phosphoenolpyruvate. ATP + Oxaloacetate <=> ADP + Phosphoenolpyruvate + CO2 (R00341, EC 4.1.1.49). Catalysed by phosphoenolpyruvate carboxykinase (ATP): A8C75_21720.
(S)-Malate <=> Pyruvate + CO2. (S)-Malate + NADP+ <=> Pyruvate + CO2 + NADPH + H+ (R00216, EC 1.1.1.40). Catalysed by malate dehydrogenase (oxaloacetate-decarboxylating)(NADP+): A8C75_01940.
D-Ribose 5-phosphate <=> 5-Phospho-alpha-D-ribose 1-diphosphate. ATP + D-Ribose 5-phosphate <=> AMP + 5-Phospho-alpha-D-ribose 1-diphosphate (R01049, EC 2.7.6.1). Catalysed by ribose-phosphate pyrophosphokinase: A8C75_19105.
Pyruvate => Acetyl-CoA. Pyruvate + CoA + NAD+ <=> Acetyl-CoA + CO2 + NADH + H+ (R00209, EC 1.2.1.104). Catalysed by pyruvate dehydrogenase E1 component: A8C75_05080, A8C75_09115; dihydrolipoyl dehydrogenase: A8C75_07520; pyruvate dehydrogenase E2 component (dihydrolipoyllysine-residue acetyltransferase): A8C75_05085.
Crotonoyl-CoA => Butanoyl-CoA. Butanoyl-CoA + NAD+ <=> Crotonoyl-CoA + NADH + H+ (R01171, EC 1.3.1.44). Catalysed by enoyl-[acyl-carrier protein] reductase / trans-2-enoyl-CoA reductase (NAD+): A8C75_07695.
(S)-3-Hydroxybutanoyl-CoA <=> Acetoacetyl-CoA. (S)-3-Hydroxybutanoyl-CoA + NADP+ <=> Acetoacetyl-CoA + NADPH + H+ (R01976, EC 1.1.1.157). Catalysed by 3-hydroxybutyryl-CoA dehydrogenase: A8C75_10075, A8C75_19265.
D-Glyceraldehyde 3-phosphate => 3-Phospho-D-glycerate. D-Glyceraldehyde 3-phosphate + NADP+ + H2O <=> 3-Phospho-D-glycerate + NADPH + H+ (R01058, EC 1.2.1.9). Catalysed by glyceraldehyde-3-phosphate dehydrogenase (NADP+): A8C75_14590.
2-Oxoglutarate => Succinyl-CoA. 2-Oxoglutarate + CoA + NAD+ <=> Succinyl-CoA + CO2 + NADH + H+ (R08549, EC 1.2.1.105). Catalysed by 2-oxoglutarate dehydrogenase E1 component: A8C75_07510; dihydrolipoyl dehydrogenase: A8C75_07520; 2-oxoglutarate dehydrogenase E2 component (dihydrolipoamide succinyltransferase): A8C75_07515.
alpha-D-Glucose 6-phosphate <=> beta-D-Fructose 6-phosphate (R02740, EC 5.3.1.9). Catalysed by glucose-6-phosphate isomerase: A8C75_14335, A8C75_15050.
L-Serine => Ammonia + Pyruvate. L-Serine <=> Pyruvate + Ammonia (R00220, EC 4.3.1.17, 4.3.1.19). Catalysed by L-serine dehydratase: A8C75_03300, A8C75_14205; threonine dehydratase: A8C75_21780.
Formate => CO2. Formate + NAD+ <=> H+ + CO2 + NADH (R00519, EC 1.17.1.9). Catalysed by formate dehydrogenase major subunit: A8C75_09690; formate dehydrogenase iron-sulfur subunit: A8C75_09695; formate dehydrogenase subunit delta: A8C75_09680; formate dehydrogenase subunit gamma: A8C75_09700.
D-Gluconic acid => 6-Phospho-D-gluconate. ATP + D-Gluconic acid <=> ADP + 6-Phospho-D-gluconate (R01737, EC 2.7.1.12). Catalysed by gluconokinase: A8C75_05685.
Formaldehyde => Formate. S-Formylglutathione + H2O <=> Formate + Glutathione (R00527, EC 3.1.2.12). Catalysed by S-formylglutathione hydrolase: A8C75_10530, A8C75_13970.
Formaldehyde => Formate. Formaldehyde + NAD+ + H2O <=> Formate + NADH + H+ (R00604, EC 1.2.1.46). Catalysed by glutathione-independent formaldehyde dehydrogenase: A8C75_03295.
Formaldehyde => Formate. S-(Hydroxymethyl)glutathione + NAD+ <=> S-Formylglutathione + NADH + H+ (R06983, EC 1.1.1.284). Catalysed by S-(hydroxymethyl)glutathione dehydrogenase / alcohol dehydrogenase: A8C75_10535, A8C75_13965.
D-Glucono-1,5-lactone => D-Gluconic acid. D-Glucono-1,5-lactone + H2O <=> D-Gluconic acid (R01519, EC 3.1.1.17). Catalysed by gluconolactonase: A8C75_12565.

## Modules complete in this genome
Serine biosynthesis, glycerate-3P => serine (M00020)
Cysteine biosynthesis, serine => cysteine (M00021)
Citrate cycle, first carbon oxidation, oxaloacetate => 2-oxoglutarate (M00010)
Citrate cycle, second carbon oxidation, 2-oxoglutarate => oxaloacetate (M00011)
Glyoxylate cycle (M00012)
Glycolysis, core module involving three-carbon compounds (M00002)
PRPP biosynthesis, ribose-5P => PRPP (M00005)
Glycolysis (Embden-Meyerhof pathway), glucose => pyruvate (M00001)
Pentose phosphate pathway, non-oxidative phase, fructose-6P => ribose-5P (M00007)
Entner-Doudoroff pathway, glucose-6P => glyceraldehyde-3P + pyruvate (M00008)
Citrate cycle (TCA cycle, Krebs cycle) (M00009)
Glycine cleavage system (M00621)
Phosphate acetyltransferase-acetate kinase pathway, acetyl-CoA => acetate (M00579)
CAM (Crassulacean acid metabolism), dark (M00168)
Pyruvate oxidation, pyruvate => acetyl-CoA (M00307)
Methylcitrate cycle (M00982)
